fatty acid beta-oxidation V (unsaturated, odd number, di-isomerase-dependent) in an organism or community that the file does not name
Subsystem of Fischerella-sp-NIES-3754 (paromita98/RECONSTRUCTION-OF-GENOME-SCALE-METABOLIC-MODEL), a genome-scale metabolic model of an organism or community that the file does not name. It holds 5 reactions and 1 gene.

1. 3-cis-Dodecenoyl-CoA delta3-cis-delta2-trans-isomerase, EC 5.3.3.8
   (3Z)-Dodecenoyl-CoA <-> H+ + (2E)-Dodecenoyl-CoA  (cytosol)
   Genes: NZ_AP017305_1_1970422_1968056

2. cis,cis-3,6-Dodecadienoyl-CoA delta3-cis-delta2-trans-isomerase, EC 5.3.3.8
   cis,cis-3,6-Dodecadienoyl-CoA <-> trans,cis-Lauro-2,6-dienoyl-CoA  (cytosol)
   Genes: NZ_AP017305_1_1970422_1968056

3. hexadecenoyl-coa cis-trans isomerization, EC 5.3.3.8
   Hexadecenoyl-CoA -> H+ + (2E)-Hexadecenoyl-CoA  (cytosol)
   Genes: NZ_AP017305_1_1970422_1968056

4. Octadecenoyl-coa cis-trans isomerization, EC 5.3.3.8
   Octadecenoyl-CoA -> (2E)-Octadecenoyl-CoA  (cytosol)
   Genes: NZ_AP017305_1_1970422_1968056

5. tetradecenoyl-coa cis-trans isomerization, EC 5.3.3.8
   Tetradecenoyl-CoA -> H+ + (2E)-Tetradecenoyl-CoA  (cytosol)
   Genes: NZ_AP017305_1_1970422_1968056